One subsystem of GCA_900475675.1 (dienerlab/2026_strain_course), a genome-scale metabolic model of an organism or community that the file does not name: 11 reactions and 2 genes.

- ATP + NAD -> H+ + ADP + NADP in the cytosol. ATP:NAD+ 2'-phosphotransferase (EC 2.7.1.23), encoded by LS483403_1_727.
- H2O + Glycerone-phosphate -> Phosphate + Glycerone in the cytosol. Glycerone phosphate phosphohydrolase (alkaline optimum) (EC 3.1.3.1), no gene assigned.
- H2O + Thiamine phosphate -> Phosphate + Thiamin in the cytosol. thiamin monophosphate phosphohydrolase (EC 3.1.3.100), encoded by LS483403_1_1558.
- H2O + 4-Nitrophenyl phosphate -> Phosphate + PNP in the cytosol. 4-Nitrophenyl phosphate phosphohydrolase (EC 3.1.3.1), no gene assigned.
- 3 H2O + 7,8-Dihydroneopterin 3'-triphosphate -> 3 Phosphate + 2 H+ + Dihydroneopterin in the cytosol. 2-Amino-4-hydroxy-6-(erythro-1,2,3-trihydroxypropyl) dihydropteridine triphosphate phosphohydrolase (alkaline optimum) (EC 3.1.3.1), no gene assigned.
- NAD + GTP -> H+ + NADP + GDP in the cytosol. NAD kinase (GTP) (EC 2.7.1.23), encoded by LS483403_1_727.
- NAD + dATP -> H+ + NADP + dADP in the cytosol. NAD kinase (dATP) (EC 2.7.1.23), encoded by LS483403_1_727.
- NAD + dGTP -> H+ + NADP + dGDP in the cytosol. NAD kinase (dGTP) (EC 2.7.1.23), encoded by LS483403_1_727.
- NAD + dCTP -> H+ + NADP + dCDP in the cytosol. NAD kinase (dCTP) (EC 2.7.1.23), encoded by LS483403_1_727.
- NAD + TTP -> H+ + NADP + dTDP in the cytosol. NAD kinase (dTTP) (EC 2.7.1.23), encoded by LS483403_1_727.
- H2O + ethylphosphate -> Phosphate + Ethanol in the cytosol. alkaline phosphatase (EC 3.1.3.1), no gene assigned.

Genes: LS483403_1_727, LS483403_1_1558

Subsystem: NAD phosphorylation and dephosphorylation